Path2Models BMID000000141228: Tryptophan metabolism
Organism: Staphylococcus aureus (strain MSSA476)
9 reactions and 10 genes.
The model assigns no subsystems; reactions are grouped by the KEGG pathway of their KEGG reaction, so a group may be only a fragment of its pathway. Arrows are two-way because the pipeline did not curate directions.

1. Acetyl-CoA:acetyl-CoA C-acetyltransferase (MNXR341_i), EC 2.3.1.16, 2.3.1.9
   CoA + acetoacetyl-CoA(4-) <=> 2 acetyl-CoA(4-)  (intracellular)
   Genes: SAS0330 or SAS0534

2. R02670 (MNXR46091_i), EC 1.11.1.21, 1.11.1.6
   2 H(+) + 2 hydrogen peroxide + 2 superoxide + Cinnavalininate <=> 2 3-hydroxyanthranilate + 4 dioxygen  (intracellular)
   Genes: SAS1274

3. 5-hydroxyindoleacetaldehyde:oxygen oxidoreductase (MNXR274_i), EC 1.2.3.1
   H(+) + (5-hydroxyindol-3-yl)acetate + hydrogen peroxide <=> (5-hydroxyindol-3-yl)acetaldehyde + H2O + dioxygen  (intracellular)
   Genes: SAS0142 or SAS1844 or SAS2025

4. 5-Hydroxyindoleacetaldehyde:NAD+ oxidoreductase (MNXR275_i), EC 1.2.1.3
   2 H(+) + NADH(2-) + (5-hydroxyindol-3-yl)acetate <=> (5-hydroxyindol-3-yl)acetaldehyde + H2O + NAD(+)  (intracellular)
   Genes: SAS0142 or SAS1844 or SAS2025

5. (S)-3-Hydroxybutanoyl-CoA:NAD+ oxidoreductase (MNXR2899_i), EC 1.1.1.157, 1.1.1.211, 1.1.1.35
   H(+) + NADH(2-) + acetoacetyl-CoA(4-) <=> (S)-3-hydroxybutanoyl-CoA(4-) + NAD(+)  (intracellular)
   Genes: SAS0208

6. 2-oxoadipate dehydrogenase complex (MNXR103_i), EC 1.2.1.52, 1.2.4.2, 1.8.1.4, 2.3.1.61
   CoA + 2-oxoadipate(2-) + NAD(+) <=> NADH(2-) + CO(2) + glutaryl-CoA(5-)  (intracellular)
   Genes: SAS1356

7. Glutaryl-CoA:(acceptor) 2,3-oxidoreductase (decarboxylating) (MNXR58248_i), EC 1.3.8.6, 1.3.99.7
   CO(2) + crotonoyl-CoA(4-) + a reduced electron-transfer flavoprotein <=> Electron-transferring flavoprotein + glutaryl-CoA(5-)  (intracellular)
   Genes: SAS0209

8. 3-(indol-3-yl)pyruvate carboxy-lyase [(2-indol-3-yl)acetaldehyde-forming] (MNXR3106_i), EC 4.1.1.43, 4.1.1.74
   H(+) + 3-(indol-3-yl)pyruvate <=> CO(2) + indole-3-acetaldehyde  (intracellular)
   Genes: SAS0163

9. Indole-3-acetaldehyde:NAD+ oxidoreductase (MNXR654_i), EC 1.2.1.3
   H2O + indole-3-acetaldehyde + NAD(+) <=> 2 H(+) + NADH(2-) + indole-3-acetate  (intracellular)
   Genes: SAS0142 or SAS1844 or SAS2025

Genes: SAS0208, SAS0330, SAS0534, SAS0209, SAS1274, SAS0163, SAS1356, SAS0142, SAS1844, SAS2025